Path2Models BMID000000140256: D-Glutamine and D-glutamate metabolism
Organism: Streptococcus agalactiae serotype Ia (strain ATCC 27591 / A909 / CDC SS700)
6 reactions and 13 genes.
The model assigns no subsystems; reactions are grouped by the KEGG pathway of their KEGG reaction, so a group may be only a fragment of its pathway. Arrows are two-way because the pipeline did not curate directions.

reaction | equation | compartment | EC | gene rule | PMID
UDP-N-acetylmuramoyl-L-alanine:D-glutamate ligase(ADP-forming) | H(+) + ADP + phosphate + UDP-N-acetylmuramoyl-L-alanyl-D-glutamate(4-) <=> UDP-N-acetylmuramoyl-L-alaninate(3-) + ATP + D-glutamate | intracellular | 6.3.2.9 | SAK_0577 or MetaCyc_GHD7_577_MONOMER | -
glutamate racemase | L-glutamate <=> D-glutamate | intracellular | 5.1.1.3 | SAK_1615 or MetaCyc_GHD7_1616_MONOMER | -
UDP-N-acetylmuramate:L-alanine ligase (ADP-forming) | H(+) + UDP-N-acetylmuramoyl-L-alaninate(3-) + ADP + phosphate <=> ATP + L-alanine zwitterion + UDP-N-acetyl-alpha-D-muramate | intracellular | 6.3.2.8 | SAK_1630 or MetaCyc_GHD7_1631_MONOMER | -
L-Glutamine amidohydrolase | H2O + L-glutamine zwitterion <=> NH4(+) + L-glutamate | intracellular | 1.4.1.13, 1.4.7.1, 3.5.1.2, 3.5.1.38, 4.3.3.6, 6.3.5.4, 6.3.5.5 | SAK_1785 or MetaCyc_GHD7_1396_MONOMER or MetaCyc_GHD7_1133_MONOMER or MetaCyc_GHD7_1134_MONOMER or MetaCyc_GHD7_1397_MONOMER | -
L-Glutamate:NADP+ oxidoreductase (deaminating) | H2O + NADP(+) + L-glutamate <=> H(+) + NH4(+) + 2-oxoglutarate + NADPH | intracellular | 1.4.1.13, 1.4.1.2, 1.4.1.3, 1.4.1.4 | SAK_1366 or MetaCyc_GHD7_1367_MONOMER | -
L-glutamate:NAD+ oxidoreductase (deaminating) | H2O + NAD(+) + L-glutamate <=> H(+) + NADH(2-) + NH4(+) + 2-oxoglutarate | intracellular | 1.4.1.2, 1.4.1.3, 1.4.1.4 | SAK_1366 or MetaCyc_GHD7_1367_MONOMER | -